249188.3 (emmamglass/ProbioticsAndWomensHealth): Histidine metabolism
Organism: Parahaemophilus pittmaniae
10 reactions and 11 genes.
The model file names no subsystems; reactions are grouped by the subsystem or pathway that their identifiers have in BiGG, VMH, KEGG or MetaCyc, so a group may be only a fragment of its pathway.
Identifiers like hpit:NCTC13334_01126 are KEGG genes, often of other species, which seem to stand in for this genome's matching genes.

- ATP + PRPP -> PPi + H+ + Phosphoribosyl-ATP in the cytosol. Phosphoribosyladenosine Triphosphate:Pyrophosphate Phosphoribosyltransferase (EC 2.4.2.17), encoded by hpit:NCTC13334_01126.
- Phosphoribosyl-ATP + H2O -> Phosphoribosyl-AMP + PPi + 2 H+ in the cytosol. Phosphoribosyl-Atp Pyrophosphatase (EC 3.6.1.31), encoded by hpit:NCTC13334_01117 or vff:VITFI_CDS0187.
- H2O + Phosphoribosyl-AMP <-> phosphoribosylformiminoaicar-phosphate in the cytosol. 1-(5-phospho-D-ribosyl)-AMP 1,6-hydrolase (EC 3.5.4.19), encoded by hpit:NCTC13334_01117 or vff:VITFI_CDS0187.
- phosphoribosylformiminoaicar-phosphate <-> phosphoribulosylformimino-AICAR-phosphate in the cytosol. 1-(5-Phosphoribosyl)-5-[(5-Phosphoribosylamino)Methylideneamino]Imidazole-4-Carboxamide Ketol-Isomerase (EC 5.3.1.16), encoded by hpit:NCTC13334_01119.
- L-Glutamine + phosphoribulosylformimino-AICAR-phosphate -> L-Glutamate + D-erythro-imidazol-glycerol-phosphate + H+ + AICAR in the cytosol. GLUTAMIDOTRANS-RXN (EC 2.4.2.-, 4.1.3.-, 4.3.2.10), encoded by hpit:NCTC13334_01118 or hpit:NCTC13334_01120 or rsy:RSUY_05230.
- L-Glutamate + imidazole acetol-phosphate <-> 2-Oxoglutarate + L-histidinol-phosphate in the cytosol. 5-Amino-2-oxopentanoate:2-oxoglutarate aminotransferase (EC 2.6.1.9), encoded by hpit:NCTC13334_01965 or hpit:NCTC13334_01123.
- L-histidinol-phosphate + H2O -> L-Histidinol + Phosphate in the cytosol. HISTIDPHOS-RXN (EC 3.1.3.15), encoded by hpit:NCTC13334_01122.
- NAD + L-Histidinol <-> NADH + H+ + L-Histidinal in the cytosol. Histidinol dehydrogenase (EC 1.1.1.23), encoded by hpit:NCTC13334_01125.
- L-Histidinal + H2O + NAD <-> L-Histidine + NADH + 2 H+ in the cytosol. Histidinal dehydrogenase (EC 1.1.1.23), encoded by hpit:NCTC13334_01125.
- D-erythro-imidazol-glycerol-phosphate -> imidazole acetol-phosphate + H2O in the cytosol. D-erythro-1-(Imidazol-4-yl)glycerol 3-phosphate hydro-lyase (EC 4.2.1.19), encoded by hpit:NCTC13334_01122.